SRR9221901.asm1 (Gibbons-Lab/2021_microbiome_course_data): Aromatic Compound degradation
Organism: an organism or community that the file does not name
5 reactions and 3 genes.
The model file names no subsystems; reactions are grouped by the subsystem or pathway that their identifiers have in BiGG, VMH, KEGG or MetaCyc, so a group may be only a fragment of its pathway.

1. 4-hydroxybenzoate--coenzyme A ligase, EC 6.2.1.27
   4-Hydroxybenzoate + ATP + CoA -> 4 hydroxybenoyl CoA + AMP + Diphosphate  (cytosol)

2. Succinyl:4-hydroxybenzoate CoA transferase
   4-Hydroxybenzoate + Succinyl-CoA <-> 4 hydroxybenoyl CoA + Succinate  (cytosol)
   Genes: k141_70_297

3. Succinyl:benzoate CoA transferase
   Benzoate + 4 H+ + Succinyl-CoA <-> Benzoyl-CoA + Succinate  (cytosol)
   Genes: k141_70_297

4. Phenylitaconyl-CoA hydratase, EC 4.2.1.-
   H2O + E-Phenylitaconyl-CoA <-> (Hydroxymethylphenyl)succinyl-CoA  (cytosol)
   Genes: k141_70_300

5. 2-[hydroxy(phenyl)methyl]-succinyl-CoA dehydrogenase
   (Hydroxymethylphenyl)succinyl-CoA + NAD+ <-> H+ + NADH + O-Succinylbenzoyl-CoA  (cytosol)
   Genes: k141_1_24